Porphyrin and chlorophyll metabolism in Lacticaseibacillus rhamnosus
Subsystem of Lactobacillus rhamnosus strain Lrh38 (Tjmoutinho/Lactobacillus), a genome-scale metabolic model of Lacticaseibacillus rhamnosus. It holds 14 reactions and 3 genes.
The model file names no subsystems; reactions are grouped by the subsystem or pathway that their identifiers have in BiGG, VMH, KEGG or MetaCyc, so a group may be only a fragment of its pathway.

1. L-Glutamate:tRNA(Glu) ligase (AMP-forming), EC 6.1.1.17, 6.1.1.24
   ATP + L-Glutamate + tRNA-Glu -> PPi + AMP + H+ + L-Glutamyl-tRNA-Glu  (cytosol)
   Genes: 47715_._279_._peg_._2373

2. Coproporphyrinogen:oxygen oxidoreductase(decarboxylating), EC 1.3.3.3
   O2 + 2 H+ + CoproporphyrinogenIII <-> 2 H2O + 2 CO2 + ProtoporphyrinogenIX  (cytosol)
   Genes: 47715_._279_._peg_._887

3. protoheme ferro-lyase (protoporphyrin-forming), EC 4.99.1.1
   Protoporphyrin + Fe2+ <-> Heme + 2 H+  (cytosol)
   Genes: 47715_._279_._peg_._2844

4. Uroporphyrinogen-III carboxy-lyase, EC 4.1.1.37
   4 CO2 + CoproporphyrinogenIII -> 4 H+ + UroporphyrinogenIII  (cytosol)

5. S-Adenosyl-L-methionine:uroporphyrin-III C-methyltransferase, EC 2.1.1.107
   2 S-Adenosyl-L-methionine + UroporphyrinogenIII -> 2 S-Adenosyl-homocysteine + H+ + Precorrin 2  (cytosol)

6. S-Adenosyl-L-methionine:uroporphyrin-III C-methyltransferase, EC 1.3.1.76
   NAD + Precorrin 2 -> NADH + 2 H+ + Sirohydrochlorin  (cytosol)

7. S-Adenosyl-L-methionine:uroporphyrin-III C-methyltransferase, EC 4.99.1.4
   Sirohydrochlorin + Fe2+ -> 2 H+ + Siroheme  (cytosol)

8. Protoporphyrinogen-IX:oxygen oxidoreductase, EC 1.3.3.4
   6 H2O + 2 Protoporphyrin -> 3 O2 + 2 ProtoporphyrinogenIX  (cytosol)

9. Nicotinate-nucleotide:dimethylbenzimidazole phospho-D-ribosyltransferase, EC 2.4.2.21
   Nicotinate ribonucleotide + Dimethylbenzimidazole -> H+ + Niacin + alpha-Ribazole 5'-phosphate  (cytosol)

10. alpha-ribazole 5-phosphate phosphatase, EC 3.1.3.73
   H2O + alpha-Ribazole 5'-phosphate -> Phosphate + alpha-Ribazole  (cytosol)

11. Adenosylcobalamin 5'-phosphate synthase, EC 2.7.8.26
   alpha-Ribazole + Adenosylcobinamide-GDP -> H+ + GMP + Calomide  (cytosol)

12. ATP:cobinamide Cobeta-adenosyltransferase, EC 2.5.1.17
   ATP + H+ + Cobinamide -> Triphosphate + Adenosyl cobinamide  (cytosol)

13. Adenosyl cobinamide kinase, EC 2.7.1.156
   ATP + Adenosyl cobinamide -> ADP + H+ + Adenosyl cobinamide phosphate  (cytosol)

14. Adenosyl cobinamide phosphate guanyltransferase, EC 2.7.7.62
   GTP + Adenosyl cobinamide phosphate -> PPi + H+ + Adenosylcobinamide-GDP  (cytosol)

Genes: 47715_._279_._peg_._2373, 47715_._279_._peg_._887, 47715_._279_._peg_._2844